644_or_mb1_mdr_rdr_dp_mb2_lib_bz_fix (JorgeAEP/JorgeEspejel_MasterThesis): Cholesterol degradation
Organism: an organism or community that the file does not name
29 reactions and 5 genes.
The model file names no subsystems; reactions are grouped by the subsystem or pathway that their identifiers have in BiGG, VMH, KEGG or MetaCyc, so a group may be only a fragment of its pathway.

1. MNXR19104
   Chsterol c + Nicotinamide adenine dinucleotide => Cholest-4-en-3-one + H+ + Nicotinamide adenine dinucleotide - reduced  (cytosol)
   Genes: JMCDPC_01667

2. MNXR19061
   H+ + Nicotinamide adenine dinucleotide - reduced + O2 + Cholest-4-en-3-one => H2O + Nicotinamide adenine dinucleotide + 26-Hydroxycholest-4-en-3-one  (cytosol)

3. CYP2
   26-Hydroxycholest-4-en-3-one + Nicotinamide adenine dinucleotide => H+ + Nicotinamide adenine dinucleotide - reduced + 26-Oxocholest-4-en-3-one  (cytosol)

4. CYP3
   H+ + Nicotinamide adenine dinucleotide - reduced + O2 + 26-Oxocholest-4-en-3-one => 26-Carboxycholest-4-en-3-one + H2O + Nicotinamide adenine dinucleotide  (cytosol)

5. MNXR86378
   ATP + 26-Carboxycholest-4-en-3-one + Coenzyme A + 3 H+ => ADP + CoA-cholest-4-en-3-one C8 side chain + Phosphate  (cytosol)

6. MNXR87732
   Flavin adenine dinucleotide oxidized + CoA-cholest-4-en-3-one C8 side chain => Flavin adenine dinucleotide reduced + CoA-24-ene-cholest-4-en-3-one C8 side chain  (cytosol)
   Genes: JMCDPC_04077

7. ECHA191
   CoA-24-ene-cholest-4-en-3-one C8 side chain + H2O <=> CoA-24-hydroxy-cholest-4-en-3-one C8 side chain  (cytosol)
   Genes: JMCDPC_00622

8. FADB2
   CoA-24-hydroxy-cholest-4-en-3-one C8 side chain + Nicotinamide adenine dinucleotide => H+ + Nicotinamide adenine dinucleotide - reduced + CoA-24-one-cholest-4-en-3-one C8 side chain  (cytosol)

9. MNXR76950
   Coenzyme A + CoA-24-one-cholest-4-en-3-one C8 side chain => CoA-cholest-4-en-3-one C5 side chain + Propanoyl-CoA  (cytosol)

10. MNXR87732
   Flavin adenine dinucleotide oxidized + CoA-cholest-4-en-3-one C5 side chain => Flavin adenine dinucleotide reduced + CoA-22-ene-cholest-4-en-3-one C5 side chain  (cytosol)

11. ECHA192
   CoA-22-ene-cholest-4-en-3-one C5 side chain + H2O <=> CoA-22-hydroxy-cholest-4-en-3-one C5 side chain  (cytosol)
   Genes: JMCDPC_00622

12. FADB3
   CoA-22-hydroxy-cholest-4-en-3-one C5 side chain + Nicotinamide adenine dinucleotide => H+ + Nicotinamide adenine dinucleotide - reduced + CoA-22-one-cholest-4-en-3-one C5 side chain  (cytosol)

13. MNXR22325
   Coenzyme A + CoA-22-one-cholest-4-en-3-one C5 side chain => Acetyl-CoA + CoA-cholest-4-en-3-one C3 side chain  (cytosol)

14. MNXR87738
   Flavin adenine dinucleotide oxidized + CoA-cholest-4-en-3-one C3 side chain => Flavin adenine dinucleotide reduced + CoA-20-ene-cholest-4-en-3-one C5 side chain  (cytosol)

15. ECHA193
   CoA-20-ene-cholest-4-en-3-one C5 side chain + H2O <=> CoA-20-hydroxy-cholest-4-en-3-one C5 side chain  (cytosol)

16. MNXR76960
   CoA-20-hydroxy-cholest-4-en-3-one C5 side chain => Androst-4-ene-3,17-dione + 4 H+ + Propanoyl-CoA  (cytosol)

17. MNXR85993
   Androst-4-ene-3,17-dione + Nicotinamide adenine dinucleotide => Androsta-1,4-diene-3,17-dione + H+ + Nicotinamide adenine dinucleotide - reduced  (cytosol)

18. R09860
   Androsta-1,4-diene-3,17-dione + H+ + Nicotinamide adenine dinucleotide - reduced + O2 => 9alpha-Hydroxyandrosta-1,4-diene-3,17-dione + H2O + Nicotinamide adenine dinucleotide  (cytosol)

19. MNXR19078
   9alpha-Hydroxyandrosta-1,4-diene-3,17-dione => Secophenol  (cytosol)

20. MNXR75761
   Reduced FMN + O2 + Secophenol => FMN + H2O + 3,4-Dihydroxy-9,10-secoandrosta-1,3,5(10)-triene-9,17-dione  (cytosol)
   Genes: JMCDPC_00536

21. R04597
   3,4-Dihydroxy-9,10-secoandrosta-1,3,5(10)-triene-9,17-dione + O2 => 9,10-disecoandrosta-1(10),2-dien-4-oate + H+  (cytosol)

22. MNXR76953
   9,10-disecoandrosta-1(10),2-dien-4-oate + H2O => (2Z,4Z)-2-Hydroxyhexa-2,4-dienoic acid + 3-[(3aS,4S,7aS)-7a-Methyl-1,5-dioxo-octahydro-1H-inden-4-yl]propanoic acid  (cytosol)

23. R09960
   H2O + (2Z,4Z)-2-Hydroxyhexa-2,4-dienoic acid => 4-Hydroxy-2-oxohexanoic acid + H+  (cytosol)

24. MNXR22341
   ATP + Coenzyme A + 3-[(3aS,4S,7aS)-7a-Methyl-1,5-dioxo-octahydro-1H-inden-4-yl]propanoic acid => 3-[(3aS,4S,7aS)-7a-Methyl-1,5-dioxo-octahydro-1H-inden-4-yl]propanoyl-CoA; + Diphosphate + AMP  (cytosol)
   Genes: JMCDPC_00526

25. HIPB
   H+ + 3-[(3aS,4S,7aS)-7a-Methyl-1,5-dioxo-octahydro-1H-inden-4-yl]propanoyl-CoA; + Nicotinamide adenine dinucleotide - reduced => 5-hydroxy-3-[(3aS,4S,5R,7aS)-7a-methyl-1,5-dioxo-octahydro-1H-inden-4-yl]propanoyl-CoA + Nicotinamide adenine dinucleotide  (cytosol)

26. MNXR87739
   Flavin adenine dinucleotide oxidized + 5-hydroxy-3-[(3aS,4S,5R,7aS)-7a-methyl-1,5-dioxo-octahydro-1H-inden-4-yl]propanoyl-CoA => Flavin adenine dinucleotide reduced + (2E)-3-[(3aS,4S,5R,7aS)-5-hydroxy-7a-methyl-1-oxo-octahydro-1H-inden-4-yl]prop-2-enoyl-CoA  (cytosol)
   Genes: JMCDPC_04077

27. MNXR84970
   H2O + (2E)-3-[(3aS,4S,5R,7aS)-5-hydroxy-7a-methyl-1-oxo-octahydro-1H-inden-4-yl]prop-2-enoyl-CoA => 3-[(3aS,4S,5R,7aS)-5-hydroxy-7a-methyl-1-oxo-octahydro-1H-inden-4-yl]-3-hydroxypropanoyl-CoA  (cytosol)

28. MNXR22345
   3-[(3aS,4S,5R,7aS)-5-hydroxy-7a-methyl-1-oxo-octahydro-1H-inden-4-yl]-3-hydroxypropanoyl-CoA + Nicotinamide adenine dinucleotide => H+ + 3-[(3aS,4S,5R,7aS)-5-hydroxy-7a-methyl-1-oxo-octahydro-1H-inden-4-yl]-3-oxopropanoyl-CoA + Nicotinamide adenine dinucleotide - reduced  (cytosol)

29. HIAA
   H2O + 3-[(3aS,4S,5R,7aS)-5-hydroxy-7a-methyl-1-oxo-octahydro-1H-inden-4-yl]-3-oxopropanoyl-CoA => Acetyl-CoA + 3-[(3aS,4S,5R,7aS)-5-hydroxy-7a-methyl-1-oxo-octahydro-1H-indene-4-carboxylate  (cytosol)